KBase model GCF_000439455.1: Streptomycin biosynthesis
Organism: Spiroplasma diminutum CUAS-1
5 reactions and 1 gene.
The model file names no subsystems; reactions are grouped by the subsystem or pathway that their identifiers have in BiGG, VMH, KEGG or MetaCyc, so a group may be only a fragment of its pathway.

- ATP + D-Glucose ⇌ ADP + H+ + D-glucose-6-phosphate in the cytosol. ATP:D-glucose 6-phosphotransferase (EC 2.7.1.1, 2.7.1.2), encoded by SDIMI_RS02865.
- Glucose-1-phosphate + TTP → PPi + dTDPglucose in the cytosol. dTTP:alpha-D-glucose-1-phosphate thymidylyltransferase (EC 2.7.7.24), no gene assigned.
- dTDPglucose → H2O + dTDP-4-oxo-6-deoxy-D-glucose in the cytosol. dTDPglucose 4,6-hydro-lyase (EC 4.2.1.46), no gene assigned.
- dTDP-4-oxo-6-deoxy-D-glucose → dTDP-4-oxo-L-rhamnose in the cytosol. dTDP-4-dehydro-6-deoxy-D-glucose 3,5-epimerase (EC 5.1.3.13), no gene assigned.
- NADPH + H+ + dTDP-4-oxo-L-rhamnose → NADP + dTDP-rhamnose in the cytosol. dTDP-6-deoxy-L-mannose:NADP+ 4-oxidoreductase (EC 1.1.1.133), no gene assigned.